Metabolic pathways - Escherichia albertii (part 8 of 9)
KEGG pathway eal01100
Organism: Escherichia albertii (Prokaryotes > Bacteria > Enterobacteria > Escherichia)
Genes are placed on KEGG's reference pathway by orthology. The organism may not use every step.
Only part of this genome's gene assignments is listed here.

Further reactions
  Nicotinate D-ribonucleotide <=> Nicotinate D-ribonucleoside. Nicotinate D-ribonucleotide + H2O <=> Nicotinate D-ribonucleoside + Orthophosphate (R03346, EC 3.1.3.5). Catalysed by 5'-nucleotidase: nagD; 5'/3'-nucleotidase: surE; 5'-nucleotidase / UDP-sugar diphosphatase: EAKF1_ch0951c.
  Nicotinate D-ribonucleoside <=> Nicotinate. Nicotinate D-ribonucleoside + Orthophosphate <=> Nicotinate + alpha-D-Ribose 1-phosphate + H+ (R02295, EC 2.4.2.1). Catalysed by purine-nucleoside phosphorylase: EAKF1_ch3597; purine-nucleoside phosphorylase: deoD.
  NAD+ <=> NADP+. ATP + NAD+ <=> ADP + NADP+ (R00104, EC 2.7.1.23). Catalysed by NAD+ kinase: ppnK (EAKF1_ch3380c).
  NAD+ <=> NADP+. NADPH + NAD+ <=> NADP+ + NADH (R00112, EC 1.6.1.1). Catalysed by NAD(P) transhydrogenase: sthA (EAKF1_ch1951).
  NAD+ <=> Nicotinamide. NAD+ + Histone N6-acetyl-L-lysine + H2O <=> Nicotinamide + Histone-L-lysine + O-Acetyl-ADP-ribose + H+ (R10633, EC 2.3.1.286). Catalysed by NAD-dependent protein deacetylase/lipoamidase: npdA (EAKF1_ch0312c).
  NAD+ <=> Nicotinamide. NAD+ + Protein N6-acetyl-L-lysine + H2O <=> Nicotinamide + Protein lysine + O-Acetyl-ADP-ribose + H+ (R10634, EC 2.3.1.286). Catalysed by NAD-dependent protein deacetylase/lipoamidase: npdA.
  NAD+ <=> NADP+. NADPH + NAD+ + H+ <=> NADP+ + NADH + H+ (R13176, EC 7.1.1.1). Catalysed by proton-translocating NAD(P)+ transhydrogenase subunit alpha: pntA (EAKF1_ch4449); proton-translocating NAD(P)+ transhydrogenase subunit beta: pntB (EAKF1_ch4450).
  dGDP <=> dGTP. dGTP + Pyruvate <=> dGDP + Phosphoenolpyruvate (R01858, EC 2.7.1.40). Catalysed by pyruvate kinase: pykA, pykF.
  dGDP <=> dGMP. ATP + dGMP <=> ADP + dGDP (R02090, EC 2.7.4.8). Catalysed by guanylate kinase: gmk.
  dCDP <=> dCMP. ATP + dCMP <=> ADP + dCDP (R01665, EC 2.7.4.25). Catalysed by CMP/dCMP kinase: cmk.
  2-(alpha-D-Mannosyl)-3-phosphoglycerate <=> 2-O-(alpha-D-Mannosyl)-D-glycerate. 2-(alpha-D-Mannosyl)-3-phosphoglycerate + H2O <=> 2-O-(alpha-D-Mannosyl)-D-glycerate + Orthophosphate (R05790, EC 3.1.3.70). Catalysed by mannosyl-3-phosphoglycerate phosphatase: EAKF1_ch4085c.
  L-Galactonate <=> D-Tagaturonate. L-Galactonate + NAD+ <=> D-Tagaturonate + NADH + H+ (R12146, EC 1.1.1.414). Catalysed by L-galactonate 5-dehydrogenase: EAKF1_ch1490c.
  L-Alanine <=> D-Alanine (R00401, EC 5.1.1.1). Catalysed by alanine racemase: dadX (EAKF1_ch0262c), alr (EAKF1_ch1844c).
  Formate <=> CO2. Formate + NAD+ <=> H+ + CO2 + NADH (R00519, EC 1.17.1.9). Catalysed by formate dehydrogenase iron-sulfur subunit: fdoH (EAKF1_ch2053); formate dehydrogenase subunit gamma: fdoI (EAKF1_ch2054).
  L-Arginine <=> D-Arginine (R00567, EC 5.1.1.10). Catalysed by amino-acid racemase: EAKF1_ch3176.
  Indole <=> L-Tryptophan. L-Tryptophan + H2O <=> Indole + Pyruvate + Ammonia (R00673, EC 4.1.99.1). Catalysed by tryptophanase: tnaA (EAKF1_ch2226c).
  Indole <=> L-Tryptophan. L-Serine + Indole <=> L-Tryptophan + H2O (R00674, EC 4.2.1.20). Catalysed by tryptophan synthase alpha chain: trpA; tryptophan synthase beta chain: trpB.
  3-Dehydroshikimate <=> Shikimate. Shikimate + NAD+ <=> 3-Dehydroshikimate + NADH + H+ (R06847, EC 1.1.1.282). Catalysed by quinate/shikimate dehydrogenase: EAKF1_ch4359c.
  Pyridoxal phosphate <=> Pyridoxamine phosphate. Pyridoxamine phosphate + H2O + Oxygen <=> Pyridoxal phosphate + Ammonia + Hydrogen peroxide (R00277, EC 1.4.3.5). Catalysed by pyridoxamine 5'-phosphate oxidase: pdxH.
  Pyridoxamine phosphate <=> Pyridoxamine. ATP + Pyridoxamine <=> ADP + Pyridoxamine phosphate (R02493, EC 2.7.1.35). Catalysed by pyridoxine kinase: pdxK, pdxY.
  D-Gluconic acid <=> 6-Phospho-D-gluconate. ATP + D-Gluconic acid <=> ADP + 6-Phospho-D-gluconate (R01737, EC 2.7.1.12). Catalysed by gluconokinase: gntK (EAKF1_ch2523).
  O-Phospho-L-serine <=> L-Cysteine. O-Phospho-L-serine + Hydrogen sulfide <=> L-Cysteine + Orthophosphate (R07274, EC 2.5.1.47). Catalysed by cysteine synthase: cysK.
  Thiamine <=> Thiamin monophosphate. ATP + Thiamine <=> ADP + Thiamin monophosphate (R02134, EC 2.7.1.89). Catalysed by thiamine kinase: thiK (EAKF1_ch0325c).
  Thymine <=> Thymidine. Thymidine + Orthophosphate <=> Thymine + 2-Deoxy-D-ribose 1-phosphate (R01570, EC 2.4.2.2, 2.4.2.4). Catalysed by thymidine phosphorylase: deoA (EAKF1_ch1443c); purine/pyrimidine-nucleoside phosphorylase: EAKF1_ch1047c.
  Thymidine <=> dTMP. ATP + Thymidine <=> ADP + dTMP (R01567, EC 2.7.1.21). Catalysed by thymidine kinase: tdk (EAKF1_ch0197c).
  dTTP <=> dTMP. dTTP + H2O <=> dTMP + Diphosphate (R11323, EC 3.6.1.9, 3.6.1.-). Catalysed by nucleoside triphosphate diphosphatase: mazG; nucleoside triphosphate pyrophosphatase: maf1.
  dTMP <=> Thymine. dTMP + H2O <=> Thymine + 2-Deoxy-D-ribose 1-phosphate (R12956, EC 3.2.2.10). Catalysed by pyrimidine/purine-5'-nucleotide nucleosidase: EAKF1_ch3219c.
  Thymidine <=> dTMP. dTMP + H2O <=> Thymidine + Orthophosphate (R01569, EC 3.1.3.5, 3.1.3.89, 3.1.3.-). Catalysed by 5'-nucleotidase: nagD; 5'/3'-nucleotidase: surE; 5'-nucleotidase: EAKF1_ch1465, EAKF1_ch1783; 5'-deoxynucleotidase: yfbR; pyrimidine 5'-nucleotidase: yjjG; 5'-nucleotidase / UDP-sugar diphosphatase: EAKF1_ch0951c.
  7,8-Diaminononanoate <=> 8-Amino-7-(carboxyamino)nonanoate. 7,8-Diaminononanoate + CO2 <=> 8-Amino-7-(carboxyamino)nonanoate (R12933, EC 6.3.3.3). Catalysed by dethiobiotin synthetase: bioD, bioD2.
  3-Hydroxypimeloyl-CoA <=> 3-Oxopimeloyl-CoA. 3-Hydroxypimeloyl-CoA + NAD+ <=> 3-Oxopimeloyl-CoA + NADH + H+ (R05305, EC 1.1.1.35). Catalysed by 3-hydroxyacyl-CoA dehydrogenase / enoyl-CoA hydratase / 3-hydroxybutyryl-CoA epimerase: fadJ; 3-hydroxyacyl-CoA dehydrogenase / enoyl-CoA hydratase / 3-hydroxybutyryl-CoA epimerase / enoyl-CoA isomerase: fadB.
  3-Oxopimeloyl-CoA <=> Glutaryl-CoA. 3-Oxopimeloyl-CoA + CoA <=> Glutaryl-CoA + Acetyl-CoA (R05586, EC 2.3.1.16). Catalysed by acetyl-CoA acyltransferase: fadA, fadI.
  Biotin <=> Biotinyl-5'-AMP. ATP + Biotin <=> Diphosphate + Biotinyl-5'-AMP (R01074, EC 6.3.4.15). Catalysed by BirA family transcriptional regulator, biotin operon repressor / biotin---[acetyl-CoA-carboxylase] ligase: birA (EAKF1_ch1942c).
  Biotinyl-5'-AMP <=> Holo-[carboxylase]. Biotinyl-5'-AMP + Apo-[carboxylase] <=> AMP + Holo-[carboxylase] (R05145, EC 6.3.4.15). Catalysed by BirA family transcriptional regulator, biotin operon repressor / biotin---[acetyl-CoA-carboxylase] ligase: birA.
  HCO3- <=> CO2. HCO3- + H+ <=> CO2 + H2O (R10092, EC 4.2.1.1). Catalysed by carbonic anhydrase: can (EAKF1_ch1291).
  Starch <=> Dextrin. Starch <=> Dextrin + Maltose (R02112, EC 3.2.1.1). Catalysed by alpha-amylase: amyA (EAKF1_ch4108c).
  Maltodextrin <=> Maltose. Maltodextrin + H2O <=> Maltose (R11262, EC 3.2.1.1). Catalysed by alpha-amylase: amyA.
  Maltose <=> D-Glucose. Maltose + H2O <=> 2 D-Glucose (R00028, EC 3.2.1.20). Catalysed by alpha-glucosidase: malZ.
  Maltose <=> D-Glucose. Amylose + n D-Glucose <=> n Maltose (R05196, EC 2.4.1.25). Catalysed by 4-alpha-glucanotransferase: malQ.
  Tetrahydrobiopterin <=> 7,8-Dihydrobiopterin. Tetrahydrobiopterin + NADP+ <=> 7,8-Dihydrobiopterin + NADPH + H+ (R11765, EC 1.5.1.3). Catalysed by dihydrofolate reductase: folA.
  O-Acetyl-L-serine <=> S-Sulfo-L-cysteine. O-Acetyl-L-serine + Thiosulfate <=> S-Sulfo-L-cysteine + Acetate (R03132, EC 2.5.1.144). Catalysed by S-sulfo-L-cysteine synthase (O-acetyl-L-serine-dependent): cysM (EAKF1_ch3580).
  Naringenin <=> Naringenin 7-O-beta-D-glucoside. Naringenin 7-O-beta-D-glucoside + H2O <=> Naringenin + beta-D-Glucose (R13081, EC 3.2.1.21). Catalysed by beta-glucosidase: bglX.
  N-Acetylneuraminate <=> N-Acetyl-D-mannosamine. N-Acetylneuraminate <=> N-Acetyl-D-mannosamine + Pyruvate (R01811, EC 4.1.3.3). Catalysed by N-acetylneuraminate lyase: nanA (EAKF1_ch2720).
  (S)-4-Hydroxymandelonitrile <=> Dhurrin. Dhurrin + H2O <=> (S)-4-Hydroxymandelonitrile + beta-D-Glucose (R10035, EC 3.2.1.21). Catalysed by beta-glucosidase: bglX.
  Reduced FMN <=> Prenylated FMNH2. Dimethylallyl phosphate + Reduced FMN <=> Prenylated FMNH2 + Orthophosphate (R11225, EC 2.5.1.129). Catalysed by flavin prenyltransferase: kpdB, ubiX.
  L-Ribulose 5-phosphate <=> L-Ribulose. ATP + L-Ribulose <=> ADP + L-Ribulose 5-phosphate (R02439, EC 2.7.1.16). Catalysed by L-ribulokinase: araB.
  S-(Hydroxymethyl)glutathione <=> S-Formylglutathione. S-(Hydroxymethyl)glutathione + NAD+ <=> S-Formylglutathione + NADH + H+ (R06983, EC 1.1.1.284). Catalysed by S-(hydroxymethyl)glutathione dehydrogenase / alcohol dehydrogenase: adhC.
  S-Formylglutathione <=> Formate. S-Formylglutathione + H2O <=> Formate + Glutathione (R00527, EC 3.1.2.12). Catalysed by S-formylglutathione hydrolase: fghA2 (EAKF1_ch1075).
  Trimethylamine <=> Trimethylamine N-oxide. Trimethylamine + 2 Ferricytochrome c + H2O <=> Trimethylamine N-oxide + 2 Ferrocytochrome c + 2 H+ (R02560, EC 1.7.2.3). Catalysed by trimethylamine-N-oxide reductase (cytochrome c): torA (EAKF1_ch0413c); trimethylamine-N-oxide reductase (cytochrome c): torZ (EAKF1_ch4165).
  Molybdoenzyme molybdenum cofactor <=> Guanylyl molybdenum cofactor. Molybdoenzyme molybdenum cofactor + GTP <=> Guanylyl molybdenum cofactor + Diphosphate (R11581, EC 2.7.7.77). Catalysed by molybdenum cofactor guanylyltransferase: mobA (EAKF1_ch2091).
  Molybdoenzyme molybdenum cofactor <=> Cytidylyl molybdenum cofactor. Molybdoenzyme molybdenum cofactor + CTP <=> Cytidylyl molybdenum cofactor + Diphosphate (R11582, EC 2.7.7.76). Catalysed by molybdenum cofactor cytidylyltransferase: EAKF1_ch3129c.
  5-Oxoproline <=> L-Glutamate. ATP + 5-Oxoproline + 2 H2O <=> ADP + Orthophosphate + L-Glutamate (R00251, EC 3.5.2.9). Catalysed by 5-oxoprolinase (ATP-hydrolysing) subunit A: EAKF1_ch0755c; 5-oxoprolinase (ATP-hydrolysing) subunit B: EAKF1_ch0757c; 5-oxoprolinase (ATP-hydrolysing) subunit C: EAKF1_ch0756c.
  Propanoate <=> Propanoyl-CoA. ATP + Propanoate + CoA <=> AMP + Diphosphate + Propanoyl-CoA (R00925, EC 6.2.1.1, 6.2.1.17). Catalysed by acetyl-CoA synthetase: acsA; propionyl-CoA synthetase: prpE (EAKF1_ch1078c).
  Propanoate <=> Propanoyl-CoA. Acetyl-CoA + Propanoate <=> Acetate + Propanoyl-CoA (R00928, EC 2.8.3.1). Catalysed by propionate CoA-transferase: pct, EAKF1_ch1760c.
  Propanoate <=> Propanoyl phosphate. ATP + Propanoate <=> ADP + Propanoyl phosphate (R01353, EC 2.7.2.1, 2.7.2.15). Catalysed by acetate kinase: ackA; propionate kinase: tdcD (EAKF1_ch2818).
  D-Galactosamine 6-phosphate <=> D-Tagatose 6-phosphate. D-Galactosamine 6-phosphate + H2O <=> D-Tagatose 6-phosphate + Ammonia (R08365, EC 3.5.99.-). Catalysed by D-galactosamine 6-phosphate deaminase/isomerase: EAKF1_ch2797c.
  D-Tagatose 6-phosphate <=> D-Tagatose 1,6-bisphosphate. D-Tagatose 6-phosphate + ATP <=> D-Tagatose 1,6-bisphosphate + ADP (R03236, EC 2.7.1.11). Catalysed by 6-phosphofructokinase 1: pfkA; 6-phosphofructokinase 2: pfkB.
  D-Tagatose 1,6-bisphosphate <=> D-Glyceraldehyde 3-phosphate. D-Tagatose 1,6-bisphosphate <=> Glycerone phosphate + D-Glyceraldehyde 3-phosphate (R01069, EC 4.1.2.40). Catalysed by tagatose 1,6-diphosphate aldolase GatY/KbaY: kbaY (EAKF1_ch2796c); D-tagatose-1,6-bisphosphate aldolase subunit GatZ/KbaZ: EAKF1_ch2807c.
  D-Tagatose 6-phosphate <=> D-Tagatose 1,6-bisphosphate. CTP + D-Tagatose 6-phosphate <=> CDP + D-Tagatose 1,6-bisphosphate (R03237, EC 2.7.1.11). Catalysed by 6-phosphofructokinase 1: pfkA; 6-phosphofructokinase 2: pfkB.
  D-Tagatose 6-phosphate <=> D-Tagatose 1,6-bisphosphate. UTP + D-Tagatose 6-phosphate <=> UDP + D-Tagatose 1,6-bisphosphate (R03238, EC 2.7.1.11). Catalysed by 6-phosphofructokinase 1: pfkA; 6-phosphofructokinase 2: pfkB.
  D-Tagatose 6-phosphate <=> D-Tagatose 1,6-bisphosphate. ITP + D-Tagatose 6-phosphate <=> IDP + D-Tagatose 1,6-bisphosphate (R03239, EC 2.7.1.11). Catalysed by 6-phosphofructokinase 1: pfkA; 6-phosphofructokinase 2: pfkB.
  myo-Inositol 4-phosphate <=> myo-Inositol. myo-Inositol 4-phosphate + H2O <=> myo-Inositol + Orthophosphate (R01186, EC 3.1.3.25). Catalysed by myo-inositol-1(or 4)-monophosphatase: suhB.
  Glycerone <=> Glycerone phosphate. Phosphoenolpyruvate + Glycerone <=> Pyruvate + Glycerone phosphate (R01012, EC 2.7.1.121). Catalysed by phosphoenolpyruvate---glycerone phosphotransferase subunit DhaK: EAKF1_ch0246, EAKF1_ch1524; phosphoenolpyruvate---glycerone phosphotransferase subunit DhaL: EAKF1_ch0247, EAKF1_ch1525; phosphoenolpyruvate---glycerone phosphotransferase subunit DhaM: EAKF1_ch0248.
  Glycerone <=> Glycerol. Glycerol + NAD+ <=> Glycerone + NADH + H+ (R01034, EC 1.1.1.6). Catalysed by glycerol dehydrogenase: EAKF1_ch1967.
  4-Aminobutyraldehyde <=> 4-Aminobutanoate. 4-Aminobutyraldehyde + NAD+ + H2O <=> 4-Aminobutanoate + NADH + H+ (R02549, EC 1.2.1.19). Catalysed by aminobutyraldehyde dehydrogenase: ydcW.
  Putrescine <=> N-Acetylputrescine. Acetyl-CoA + Putrescine <=> CoA + N-Acetylputrescine (R01154, EC 2.3.1.57). Catalysed by diamine N-acetyltransferase: speG (EAKF1_ch4469c).
  Putrescine <=> 4-Aminobutyraldehyde. Putrescine + 2-Oxoglutarate <=> 4-Aminobutyraldehyde + L-Glutamate (R01155, EC 2.6.1.82). Catalysed by putrescine aminotransferase: ygjG.
  3,4-Dihydroxymandelaldehyde <=> 3,4-Dihydroxyphenylethyleneglycol. 3,4-Dihydroxyphenylethyleneglycol + NAD+ <=> 3,4-Dihydroxymandelaldehyde + NADH + H+ (R04880, EC 1.1.1.1). Catalysed by S-(hydroxymethyl)glutathione dehydrogenase / alcohol dehydrogenase: adhC; acetaldehyde dehydrogenase / alcohol dehydrogenase: adhE; alcohol dehydrogenase, propanol-preferring: EAKF1_ch0021; alcohol dehydrogenase: adhB (EAKF1_ch2353).
  L-Glutamate 5-semialdehyde <=> L-Glutamate. L-Glutamate 5-semialdehyde + NAD+ + H2O <=> L-Glutamate + NADH + H+ (R00245, EC 1.2.1.88). Catalysed by RHH-type transcriptional regulator, proline utilization regulon repressor / proline dehydrogenase / delta 1-pyrroline-5-carboxylate dehydrogenase: putA.
  3'-Phosphoadenylyl sulfate <=> Adenylyl sulfate. 3'-Phosphoadenylyl sulfate + H2O <=> Adenylyl sulfate + Orthophosphate (R00508, EC 3.1.3.7). Catalysed by 3'(2'), 5'-bisphosphate nucleotidase: cysQ (EAKF1_ch1609c).
  D-Galactose <=> D-Tagatose (R13545, EC 5.3.1.4). Catalysed by L-arabinose isomerase: araA.
  Lactose <=> alpha-D-Glucose + D-Galactose. Lactose + H2O <=> alpha-D-Glucose + D-Galactose (R01678, EC 3.2.1.23). Catalysed by beta-galactosidase: lacZ (EAKF1_ch1077); evolved beta-galactosidase subunit alpha: ebgA (EAKF1_ch2853c); evolved beta-galactosidase subunit beta: ebgC (EAKF1_ch2852c).
  sn-Glycerol 3-phosphate <=> Glycerone phosphate. sn-Glycerol 3-phosphate + NAD+ <=> Glycerone phosphate + NADH + H+ (R00842, EC 1.1.1.94). Catalysed by glycerol-3-phosphate dehydrogenase (NAD(P)+): gpsA (EAKF1_ch2333).
  sn-Glycerol 3-phosphate <=> Glycerone phosphate. sn-Glycerol 3-phosphate + NADP+ <=> Glycerone phosphate + NADPH + H+ (R00844, EC 1.1.1.94). Catalysed by glycerol-3-phosphate dehydrogenase (NAD(P)+): gpsA.
  sn-Glycerol 3-phosphate <=> Glycerol. ATP + Glycerol <=> ADP + sn-Glycerol 3-phosphate (R00847, EC 2.7.1.30). Catalysed by glycerol kinase: glpK (EAKF1_ch1988).
  sn-Glycerol 3-phosphate <=> Glycerone phosphate. sn-Glycerol 3-phosphate + FAD <=> Glycerone phosphate + FADH2 (R00848, EC 1.1.5.3). Catalysed by glycerol-3-phosphate dehydrogenase: glpD (EAKF1_ch2538c), glpA (EAKF1_ch3739c); glycerol-3-phosphate dehydrogenase subunit B: glpB (EAKF1_ch3738c); glycerol-3-phosphate dehydrogenase subunit C: EAKF1_ch3737c.
  sn-Glycerol 3-phosphate <=> 1-Acyl-sn-glycerol 3-phosphate. Acyl phosphate + sn-Glycerol 3-phosphate <=> 1-Acyl-sn-glycerol 3-phosphate + Orthophosphate (R12241, EC 2.3.1.275). Catalysed by acyl phosphate:glycerol-3-phosphate acyltransferase: EAKF1_ch2870c.
  1-Organyl-2-lyso-sn-glycero-3-phosphocholine <=> 1-Radyl-2-acyl-sn-glycero-3-phosphocholine. 1-Radyl-2-acyl-sn-glycero-3-phosphocholine + H2O <=> 1-Organyl-2-lyso-sn-glycero-3-phosphocholine + Carboxylate (R07387, EC 3.1.1.4). Catalysed by phospholipase A1/A2: pldA.
  1,2-Diacyl-sn-glycerol <=> Phosphatidate. ATP + 1,2-Diacyl-sn-glycerol <=> ADP + Phosphatidate (R02240, EC 2.7.1.107). Catalysed by diacylglycerol kinase (ATP): dgkA (EAKF1_ch1872c).
  N-Acetyl-D-glucosamine 6-phosphate <=> D-Glucosamine 6-phosphate. N-Acetyl-D-glucosamine 6-phosphate + H2O <=> D-Glucosamine 6-phosphate + Acetate (R02059, EC 3.5.1.25). Catalysed by N-acetylglucosamine-6-phosphate deacetylase: nagA (EAKF1_ch0786).
  N-Acetyl-D-glucosamine 6-phosphate <=> N-Acetyl-D-mannosamine 6-phosphate (R02087, EC 5.1.3.9). Catalysed by N-acylglucosamine-6-phosphate 2-epimerase: EAKF1_ch2722.
  N-Acetyl-D-glucosamine 6-phosphate <=> N-Acetylmuramic acid 6-phosphate. (R)-Lactate + N-Acetyl-D-glucosamine 6-phosphate <=> N-Acetylmuramic acid 6-phosphate + H2O (R08555, EC 4.2.1.126). Catalysed by N-acetylmuramic acid 6-phosphate etherase: murQ (EAKF1_ch3574c).
  Ethylene glycol <=> Glycolaldehyde. Ethylene glycol + NAD+ <=> Glycolaldehyde + NADH + H+ (R01781, EC 1.1.1.77). Catalysed by lactaldehyde reductase: fucO (EAKF1_ch3215).
  Phytic acid <=> Inositol 1,2,3,5,6-pentakisphosphate. Phytic acid + H2O <=> Inositol 1,2,3,5,6-pentakisphosphate + Orthophosphate (R03372, EC 3.1.3.26). Catalysed by 4-phytase / acid phosphatase: appA.
  Ethanolamine <=> Acetaldehyde. Ethanolamine <=> Acetaldehyde + Ammonia (R00749, EC 4.3.1.7). Catalysed by ethanolamine ammonia-lyase large subunit: eutB (EAKF1_ch3557); ethanolamine ammonia-lyase small subunit: eutC (EAKF1_ch3558); ethanolamine utilization protein EutA: eutA (EAKF1_ch3556).
  CDP-diacylglycerol <=> Phosphatidylglycerophosphate. CDP-diacylglycerol + sn-Glycerol 3-phosphate <=> CMP + Phosphatidylglycerophosphate (R01801, EC 2.7.8.5). Catalysed by CDP-diacylglycerol---glycerol-3-phosphate 3-phosphatidyltransferase: pgsA (EAKF1_ch4123).
  Phosphatidylglycerophosphate <=> Phosphatidylglycerol. Phosphatidylglycerophosphate + H2O <=> Phosphatidylglycerol + Orthophosphate (R02029, EC 3.1.3.27). Catalysed by phosphatidylglycerophosphatase A: pgpA (EAKF1_ch1021c); phosphatidylglycerophosphatase B: pgpB (EAKF1_ch0156c).
  Cardiolipin <=> Phosphatidylglycerol. 2 Phosphatidylglycerol <=> Cardiolipin + Glycerol (R07390, EC 2.7.8.-). Catalysed by cardiolipin synthase A/B: EAKF1_ch0183.
  Cardiolipin <=> Phosphatidylglycerol. Phosphatidylglycerol + Phosphatidylethanolamine <=> Cardiolipin + Ethanolamine (R11062, EC 2.7.8.-). Catalysed by cardiolipin synthase C: EAKF1_ch0380c.
  D-Glucose 6-phosphate <=> D-Glucose. ATP + D-Glucose <=> ADP + D-Glucose 6-phosphate (R00299, EC 2.7.1.2). Catalysed by glucokinase: glk.
  D-Glucose 6-phosphate <=> D-Fructose 6-phosphate (R00771, EC 5.3.1.9). Catalysed by glucose-6-phosphate isomerase: pgi.
  Lactosylceramide <=> Glucosylceramide. Lactosylceramide + H2O <=> Glucosylceramide + D-Galactose (R03355, EC 3.2.1.23). Catalysed by beta-galactosidase: lacZ.
  Glutathione <=> Cys-Gly. Glutathione + H2O <=> Cys-Gly + L-Glutamate (R00494, EC 3.4.19.13). Catalysed by gamma-glutamyltranspeptidase / glutathione hydrolase: ggt (EAKF1_ch2518).
  Cys-Gly <=> Glycine + L-Cysteine. Cys-Gly + H2O <=> L-Cysteine + Glycine (R00899, EC 3.4.11.1, 3.4.11.2, 3.4.11.23, 3.4.13.-). Catalysed by leucyl aminopeptidase: pepA (EAKF1_ch1568); aminopeptidase N: pepN (EAKF1_ch0525c); dipeptidase D: pepD (EAKF1_ch1137); PepB aminopeptidase: pepB (EAKF1_ch3476).
  Glutathione <=> (5-L-Glutamyl)-L-amino acid. Glutathione + L-Amino acid <=> Cys-Gly + (5-L-Glutamyl)-L-amino acid (R01262, EC 2.3.2.2). Catalysed by gamma-glutamyltranspeptidase / glutathione hydrolase: ggt.
  Glutathione <=> R-S-Glutathione. RX + Glutathione <=> Halide + R-S-Glutathione (R03522, EC 2.5.1.18). Catalysed by glutathione S-transferase: gst (EAKF1_ch4416c).
  R-S-Glutathione <=> R-S-Cysteinylglycine. R-S-Glutathione + H2O <=> R-S-Cysteinylglycine + L-Glutamate (R03916, EC 2.3.2.2). Catalysed by gamma-glutamyltranspeptidase / glutathione hydrolase: ggt.
  R-S-Cysteinylglycine <=> S-Substituted L-cysteine. R-S-Cysteinylglycine + H2O <=> S-Substituted L-cysteine + Glycine (R04951, EC 3.4.11.1, 3.4.11.2, 3.4.11.23, 3.4.13.-). Catalysed by leucyl aminopeptidase: pepA; aminopeptidase N: pepN; dipeptidase D: pepD; PepB aminopeptidase: pepB.
  Glutathione disulfide <=> Glutathione. 2 Glutathione + NADP+ <=> Glutathione disulfide + NADPH + H+ (R00115, EC 1.8.1.7). Catalysed by glutathione reductase (NADPH): gor (EAKF1_ch2460c).
  Glutathione <=> 5-Oxoproline + Cys-Gly. Glutathione <=> Cys-Gly + 5-Oxoproline (R11861, EC 4.3.2.7). Catalysed by glutathione-specific gamma-glutamylcyclotransferase: EAKF1_ch0220c.
  Glutathione disulfide <=> Glutathione. Hydrogen peroxide + 2 Glutathione <=> Glutathione disulfide + 2 H2O (R00274, EC 1.11.1.9). Catalysed by glutathione peroxidase: btuE (EAKF1_ch4342).
  L-Fucose <=> L-Fuculose (R03163, EC 5.3.1.25, 5.3.1.3). Catalysed by L-fucose/D-arabinose isomerase: fucI (EAKF1_ch3211c).
  L-Fuculose <=> L-Fuculose 1-phosphate. ATP + L-Fuculose <=> ADP + L-Fuculose 1-phosphate (R03241, EC 2.7.1.51). Catalysed by L-fuculokinase: fucK (EAKF1_ch3210c).
  L-Fuculose 1-phosphate <=> Glycerone phosphate. L-Fuculose 1-phosphate <=> Glycerone phosphate + (S)-Lactaldehyde (R02262, EC 4.1.2.17). Catalysed by L-fuculose-phosphate aldolase: fucA.
  (R)-Malate <=> Pyruvate. (R)-Malate + NAD+ <=> Pyruvate + CO2 + NADH + H+ (R00215, EC 1.1.1.83). Catalysed by tartrate dehydrogenase/decarboxylase / D-malate dehydrogenase: ttuC (EAKF1_ch4251c).
  (R,R)-Tartaric acid <=> Oxaloacetate. (R,R)-Tartaric acid <=> Oxaloacetate + H2O (R00339, EC 4.2.1.32). Catalysed by L(+)-tartrate dehydratase alpha subunit: ddtA (EAKF1_ch2867c); L(+)-tartrate dehydratase beta subunit: ttdB (EAKF1_ch2866c).
  4-Hydroxy-2-oxoglutarate <=> Glyoxylate. 4-Hydroxy-2-oxoglutarate <=> Pyruvate + Glyoxylate (R00470, EC 4.1.3.42). Catalysed by 2-dehydro-3-deoxyphosphogluconate aldolase / (4S)-4-hydroxy-2-oxoglutarate aldolase: eda.
  L-Asparagine <=> L-Aspartate. ATP + L-Aspartate + Ammonia <=> AMP + Diphosphate + L-Asparagine (R00483, EC 6.3.1.1). Catalysed by aspartate--ammonia ligase: asnA (EAKF1_ch2189c).
  L-Asparagine <=> L-Aspartate. L-Asparagine + H2O <=> L-Aspartate + Ammonia (R00485, EC 3.5.1.1). Catalysed by L-asparaginase: ansB (EAKF1_ch3034), ansA (EAKF1_ch4278c); L-asparaginase / beta-aspartyl-peptidase: EAKF1_ch0645c.
  L-Asparagine <=> L-Aspartate. ATP + L-Aspartate + L-Glutamine + H2O <=> AMP + Diphosphate + L-Asparagine + L-Glutamate (R00578, EC 6.3.5.4). Catalysed by asparagine synthase (glutamine-hydrolysing): asnB (EAKF1_ch0789).
  ITP <=> IDP. ITP + H2O <=> IDP + Orthophosphate (R00719, EC 3.6.1.73). Catalysed by inosine/xanthosine triphosphatase: EAKF1_ch1431.
  ITP <=> IMP. ITP + H2O <=> IMP + Diphosphate (R00720, EC 3.6.1.66). Catalysed by XTP/dITP diphosphohydrolase: rdgB; nucleoside triphosphate diphosphatase: mazG.
  ITP <=> IDP. ATP + IDP <=> ADP + ITP (R00722, EC 2.7.4.6). Catalysed by nucleoside-diphosphate kinase: ndk.
  Ethanol <=> Acetaldehyde. Ethanol + NADP+ <=> Acetaldehyde + NADPH + H+ (R00746, EC 1.1.1.2). Catalysed by alcohol/geraniol dehydrogenase (NADP+): EAKF1_ch1562.
  Ethanol <=> Acetaldehyde. Ethanol + NAD+ <=> Acetaldehyde + NADH + H+ (R00754, EC 1.1.1.1). Catalysed by S-(hydroxymethyl)glutathione dehydrogenase / alcohol dehydrogenase: adhC; alcohol dehydrogenase: eutG (EAKF1_ch3554); acetaldehyde dehydrogenase / alcohol dehydrogenase: adhE; alcohol dehydrogenase, propanol-preferring: EAKF1_ch0021; alcohol dehydrogenase: adhB.
  Maltose 6'-phosphate <=> D-Glucose 6-phosphate. H2O + Maltose 6'-phosphate <=> D-Glucose + D-Glucose 6-phosphate (R00838, EC 3.2.1.122). Catalysed by maltose-6'-phosphate glucosidase: glvA.
  D-Ribose <=> D-Ribose 5-phosphate. ATP + D-Ribose <=> ADP + D-Ribose 5-phosphate (R01051, EC 2.7.1.15). Catalysed by ribokinase: rbsK (EAKF1_ch2181c).
  ADP-ribose <=> D-Ribose 5-phosphate. ADP-ribose + H2O <=> AMP + D-Ribose 5-phosphate (R01054, EC 3.6.1.13, 3.6.1.-). Catalysed by ADP-ribose diphosphatase: nudF (EAKF1_ch2895); ADP compounds hydrolase: nudE (EAKF1_ch2571).
  Butanal <=> Butanoyl-CoA. Butanal + CoA + NAD+ <=> Butanoyl-CoA + NADH + H+ (R01172, EC 1.2.1.10). Catalysed by acetaldehyde dehydrogenase / alcohol dehydrogenase: adhE.
  2-Oxosuccinamate <=> Oxaloacetate. 2-Oxosuccinamate + H2O <=> Oxaloacetate + Ammonia (R00348, EC 3.5.1.3). Catalysed by omega-amidase: EAKF1_ch1197.
  Phenyllactate <=> Phenylpyruvate. Phenyllactate + NAD+ <=> Phenylpyruvate + NADH + H+ (R01370, EC 1.1.1.237). Catalysed by hydroxycarboxylate dehydrogenase B: EAKF1_ch0669c.
  Phenyllactate <=> Phenylpyruvate. Phenyllactate + NADP+ <=> Phenylpyruvate + NADPH + H+ (R01371, EC 1.1.1.237). Catalysed by hydroxycarboxylate dehydrogenase B: EAKF1_ch0669c.
  Acyl-[acyl-carrier protein] <=> trans-2,3-Dehydroacyl-[acyl-carrier protein]. Acyl-[acyl-carrier protein] + NADP+ <=> trans-2,3-Dehydroacyl-[acyl-carrier protein] + NADPH + H+ (R01404, EC 1.3.1.10). Catalysed by enoyl-[acyl-carrier protein] reductase I: fabI.
  Cob(I)alamin <=> Cobamide coenzyme. ATP + Cob(I)alamin <=> Triphosphate + Cobamide coenzyme (R01492, EC 2.5.1.154, 2.5.1.17). Catalysed by ethanolamine utilization cobalamin adenosyltransferase: EAKF1_ch3548; cob(I)alamin adenosyltransferase: btuR.
  Deoxycytidine <=> dCMP. dCMP + H2O <=> Deoxycytidine + Orthophosphate (R01664, EC 3.1.3.5, 3.1.3.89, 3.1.3.-). Catalysed by 5'-nucleotidase: nagD; 5'/3'-nucleotidase: surE; 5'-nucleotidase: EAKF1_ch1465, EAKF1_ch1783; 5'-deoxynucleotidase: yfbR; pyrimidine 5'-nucleotidase: yjjG; 5'-nucleotidase / UDP-sugar diphosphatase: EAKF1_ch0951c.
  Butanoic acid <=> Butanoyl-CoA. Butanoyl-CoA + Acetate <=> Butanoic acid + Acetyl-CoA (R01179, EC 2.8.3.8). Catalysed by acetate CoA/acetoacetate CoA-transferase alpha subunit: EAKF1_ch3767c; acetate CoA/acetoacetate CoA-transferase beta subunit: EAKF1_ch3766c; acetate CoA-transferase: EAKF1_ch4357c.
  Pyridoxal <=> Pyridoxine. Pyridoxine + NADP+ <=> Pyridoxal + NADPH + H+ (R01708, EC 1.1.1.65). Catalysed by pyridoxine 4-dehydrogenase: EAKF1_ch0080c.
  Pyridoxal <=> Pyridoxamine. Pyridoxamine + H2O + Oxygen <=> Pyridoxal + Ammonia + Hydrogen peroxide (R01710, EC 1.4.3.5). Catalysed by pyridoxamine 5'-phosphate oxidase: pdxH.
  Pyridoxal <=> Pyridoxine. Pyridoxine + Oxygen <=> Pyridoxal + Hydrogen peroxide (R01711, EC 1.4.3.5). Catalysed by pyridoxamine 5'-phosphate oxidase: pdxH.
  (R)-S-Lactoylglutathione <=> (R)-Lactate. (R)-S-Lactoylglutathione + H2O <=> Glutathione + (R)-Lactate (R01736, EC 3.1.2.6). Catalysed by hydroxyacylglutathione hydrolase: EAKF1_ch0530c, gloB (EAKF1_ch1210).
  2-Keto-D-gluconic acid <=> D-Gluconic acid. D-Gluconic acid + NADP+ <=> 2-Keto-D-gluconic acid + NADPH + H+ (R01739, EC 1.1.1.215). Catalysed by glyoxylate/hydroxypyruvate/2-ketogluconate reductase: tkrA.
  O-Acetyl-L-homoserine <=> L-Homoserine. Acetyl-CoA + L-Homoserine <=> CoA + O-Acetyl-L-homoserine (R01776, EC 2.3.1.31). Catalysed by homoserine O-succinyltransferase/O-acetyltransferase: metA.
  Quinate <=> 3-Dehydroquinate. Quinate + NAD+ <=> 3-Dehydroquinate + NADH + H+ (R01872, EC 1.1.1.282). Catalysed by quinate/shikimate dehydrogenase: EAKF1_ch4359c.
  Glutathionylspermidine <=> Spermidine + Glutathione. ATP + Glutathione + Spermidine <=> ADP + Orthophosphate + Glutathionylspermidine (R01917, EC 6.3.1.8). Catalysed by glutathionylspermidine amidase/synthetase: gsp (EAKF1_ch2960).
  Glutathionylspermidine <=> Spermidine + Glutathione. Glutathionylspermidine + H2O <=> Glutathione + Spermidine (R01918, EC 3.5.1.78). Catalysed by glutathionylspermidine amidase/synthetase: gsp.
  O-Acetyl-L-homoserine <=> L-Homocysteine. O-Acetyl-L-homoserine + Thiosulfate + Thioredoxin + H+ <=> L-Homocysteine + Sulfite + Thioredoxin disulfide + Acetate (R02026). Catalysed by cystathionine gamma-synthase: metB.
  Mannitol <=> D-Mannitol 1-phosphate. D-Mannitol 1-phosphate + H2O <=> Mannitol + Orthophosphate (R02167, EC 3.1.3.22). Catalysed by mannitol-1-/sugar-/sorbitol-6-phosphatase: yfbT (EAKF1_ch3686); mannitol-1-/sugar-/sorbitol-6-/2-deoxyglucose-6-phosphatase: EAKF1_ch4323c.
  D-Mannitol 1-phosphate <=> D-Fructose 6-phosphate. D-Mannitol 1-phosphate + NAD+ <=> D-Fructose 6-phosphate + NADH + H+ (R00758, EC 1.1.1.17). Catalysed by mannitol-1-phosphate 5-dehydrogenase: mtlD (EAKF1_ch0816), EAKF1_ch2344c.
  Propane-1,2-diol <=> (S)-Lactaldehyde. Propane-1,2-diol + NAD+ <=> (S)-Lactaldehyde + NADH + H+ (R02257, EC 1.1.1.77). Catalysed by lactaldehyde reductase: fucO.
